Pathway: DNA replication - Achromobacter sp. ES-001
KEGG pathway acha03030
Organism: Achromobacter sp. ES-001 (Prokaryotes > Bacteria > Betaproteobacteria > Achromobacter)
Genes are placed on KEGG's reference pathway by orthology. The organism may not use every step.
Class: Genetic Information Processing > Replication and repair

[Genes]
- dnaQ (KYT87_03005): (GenBank) DNA polymerase III subunit epsilon [K02342; EC 2.7.7.7]
- KYT87_20875: 3'-5' exonuclease [K02342; EC 2.7.7.7]
- dnaE (KYT87_08650): (GenBank) DNA polymerase III subunit alpha [K02337; EC 2.7.7.7]
- dnaX (KYT87_22365): (GenBank) DNA polymerase III subunit gamma/tau [K02343; EC 2.7.7.7]
- holB (KYT87_11690): (GenBank) DNA polymerase III subunit delta' [K02341; EC 2.7.7.7]
- holA (KYT87_20740): (GenBank) DNA polymerase III subunit delta [K02340; EC 2.7.7.7]
- KYT87_06630: DNA polymerase III subunit chi [K02339; EC 2.7.7.7]
- dnaN (KYT87_00010): (GenBank) DNA polymerase III subunit beta [K02338; EC 2.7.7.7]
- KYT87_07840: replicative DNA helicase [K02314; EC 5.6.2.3]
- KYT87_22160: replicative DNA helicase [K02314; EC 5.6.2.3]
- dnaG (KYT87_09190): (GenBank) DNA primase [K02316; EC 2.7.7.101]
- KYT87_04675: single-stranded DNA-binding protein [K03111]
- ssb (KYT87_21890): (GenBank) single-stranded DNA-binding protein [K03111]
- KYT87_27660: single-stranded DNA-binding protein [K03111]
- ssb (KYT87_29015): (GenBank) single-stranded DNA-binding protein [K03111]
- rnhA (KYT87_02990): (GenBank) ribonuclease HI [K03469; EC 3.1.26.4]
- rnhB (KYT87_11580): (GenBank) ribonuclease HII [K03470; EC 3.1.26.4]
- polA (KYT87_07695): (GenBank) DNA polymerase I [K02335; EC 2.7.7.7]
- ligA (KYT87_06280): (GenBank) NAD-dependent DNA ligase LigA [K01972; EC 6.5.1.2]
